N-acetyl-D-galactosamine degradation in an organism or community that the file does not name
Subsystem of filtered-Reactions.tbl (DriesClose/Validation-PaRMMoSaHN), a genome-scale metabolic model of an organism or community that the file does not name. It holds 3 reactions and 2 genes.

1. D-tagatose 1,6-bisphosphate D-glyceraldehyde-3-phosphate-lyase (glycerone-phosphate-forming) (rxn00787_c0), EC 4.1.2.40
   D-Tagatose 1,6-biphosphate ⇌ Glycerone-phosphate + Glyceraldehyde3-phosphate  (cytosol)
   Genes: EGBHEG_04745
   KEGG R01069; MetaNetX MNXR104798

2. N-Acetyl-D-glucosamine-6-phosphate amidohydrolase (rxn01484_c0), EC 3.5.1.25, 3.5.1.80
   H2O + N-Acetyl-D-glucosamine 6-phosphate → Acetate + D-Glucosamine phosphate  (cytosol)
   Genes: EGBHEG_08640
   KEGG R02059; MetaNetX MNXR95528

3. N-Acetyl-D-galactosamine 6-phosphate amidohydrolase (rxn03504_c0), EC 3.5.1.25, 3.5.1.80
   H2O + N-Acetyl-D-galactosamine 6-phosphate ⇌ Acetate + D-Galactosamine 6-phosphate  (cytosol)
   Genes: EGBHEG_08640
   KEGG R05168; MetaNetX MNXR109369

Genes: EGBHEG_04745, EGBHEG_08640